blankName (saracardoso/Metabolic_Models): Protein assembly
Organism: Homo sapiens
24 reactions and 13 genes.

1. MAR05151
   1827 ATP + 13 glycyl-tRNA(gly) + 1828 H2O + 63 L-alanyl-tRNA(ala) + 27 L-arginyl-tRNA(arg) + 17 L-asparaginyl-tRNA(asn) + 36 L-aspartyl-tRNA(asp) + 35 L-cysteinyl-tRNA(cys) + 20 L-glutaminyl-tRNA(gln) + 62 L-glutamyl-tRNA(glu) + 16 L-histidyl-tRNA(his) + 9 L-isoleucyl-tRNA(ile) + 64 L-leucyl-tRNA(leu) + 60 L-lysyl-tRNA(lys) + 7 L-methionyl-tRNA(met) + 35 L-phenylalanyl-tRNA(phe) + 24 L-prolyl-tRNA(pro) + 28 L-seryl-tRNA(ser) + 29 L-threonyl-tRNA(thr) + 2 L-tryptophanyl-tRNA(trp) + 19 L-tyrosyl-tRNA(tyr) + 43 L-valyl-tRNA(val) → 1827 ADP + albumin + 2425 H+ + 1827 Pi + 63 tRNA(ala) + 27 tRNA(arg) + 17 tRNA(asn) + 36 tRNA(asp) + 35 tRNA(cys) + 20 tRNA(gln) + 62 tRNA(glu) + 13 tRNA(gly) + 16 tRNA(his) + 9 tRNA(ile) + 64 tRNA(leu) + 60 tRNA(lys) + 7 tRNA(met) + 35 tRNA(phe) + 24 tRNA(pro) + 28 tRNA(ser) + 29 tRNA(thr) + 2 tRNA(trp) + 19 tRNA(tyr) + 43 tRNA(val)  (cytosol)
   Genes: ALB Closed in the default model.

2. MAR05152
   1269 ATP + 16 glycyl-tRNA(gly) + 1270 H2O + 34 L-alanyl-tRNA(ala) + 16 L-arginyl-tRNA(arg) + 19 L-asparaginyl-tRNA(asn) + 25 L-aspartyl-tRNA(asp) + 3 L-cysteinyl-tRNA(cys) + 17 L-glutaminyl-tRNA(gln) + 29 L-glutamyl-tRNA(glu) + 9 L-histidyl-tRNA(his) + 20 L-isoleucyl-tRNA(ile) + 59 L-leucyl-tRNA(leu) + 26 L-lysyl-tRNA(lys) + 14 L-methionyl-tRNA(met) + 25 L-phenylalanyl-tRNA(phe) + 16 L-prolyl-tRNA(pro) + 30 L-seryl-tRNA(ser) + 29 L-threonyl-tRNA(thr) + 3 L-tryptophanyl-tRNA(trp) + 9 L-tyrosyl-tRNA(tyr) + 24 L-valyl-tRNA(val) → 1269 ADP + antichymotrypsin + 1680 H+ + 1269 Pi + 34 tRNA(ala) + 16 tRNA(arg) + 19 tRNA(asn) + 25 tRNA(asp) + 3 tRNA(cys) + 17 tRNA(gln) + 29 tRNA(glu) + 16 tRNA(gly) + 9 tRNA(his) + 20 tRNA(ile) + 59 tRNA(leu) + 26 tRNA(lys) + 14 tRNA(met) + 25 tRNA(phe) + 16 tRNA(pro) + 30 tRNA(ser) + 29 tRNA(thr) + 3 tRNA(trp) + 9 tRNA(tyr) + 24 tRNA(val)  (cytosol)
   Genes: SERPINA3 Closed in the default model.

3. MAR05153
   1254 ATP + 24 glycyl-tRNA(gly) + 1255 H2O + 26 L-alanyl-tRNA(ala) + 7 L-arginyl-tRNA(arg) + 19 L-asparaginyl-tRNA(asn) + 24 L-aspartyl-tRNA(asp) + 3 L-cysteinyl-tRNA(cys) + 18 L-glutaminyl-tRNA(gln) + 32 L-glutamyl-tRNA(glu) + 13 L-histidyl-tRNA(his) + 20 L-isoleucyl-tRNA(ile) + 51 L-leucyl-tRNA(leu) + 34 L-lysyl-tRNA(lys) + 10 L-methionyl-tRNA(met) + 27 L-phenylalanyl-tRNA(phe) + 19 L-prolyl-tRNA(pro) + 25 L-seryl-tRNA(ser) + 30 L-threonyl-tRNA(thr) + 3 L-tryptophanyl-tRNA(trp) + 6 L-tyrosyl-tRNA(tyr) + 27 L-valyl-tRNA(val) → 1254 ADP + antitrypsin + 1657 H+ + 1254 Pi + 26 tRNA(ala) + 7 tRNA(arg) + 19 tRNA(asn) + 24 tRNA(asp) + 3 tRNA(cys) + 18 tRNA(gln) + 32 tRNA(glu) + 24 tRNA(gly) + 13 tRNA(his) + 20 tRNA(ile) + 51 tRNA(leu) + 34 tRNA(lys) + 10 tRNA(met) + 27 tRNA(phe) + 19 tRNA(pro) + 25 tRNA(ser) + 30 tRNA(thr) + 3 tRNA(trp) + 6 tRNA(tyr) + 27 tRNA(val)  (cytosol)
   Genes: SERPINA1 Closed in the default model.

4. MAR05154
   13683 ATP + 207 glycyl-tRNA(gly) + 13684 H2O + 275 L-alanyl-tRNA(ala) + 150 L-arginyl-tRNA(arg) + 247 L-asparaginyl-tRNA(asn) + 233 L-aspartyl-tRNA(asp) + 25 L-cysteinyl-tRNA(cys) + 230 L-glutaminyl-tRNA(gln) + 298 L-glutamyl-tRNA(glu) + 115 L-histidyl-tRNA(his) + 285 L-isoleucyl-tRNA(ile) + 533 L-leucyl-tRNA(leu) + 357 L-lysyl-tRNA(lys) + 79 L-methionyl-tRNA(met) + 224 L-phenylalanyl-tRNA(phe) + 171 L-prolyl-tRNA(pro) + 392 L-seryl-tRNA(ser) + 300 L-threonyl-tRNA(thr) + 37 L-tryptophanyl-tRNA(trp) + 151 L-tyrosyl-tRNA(tyr) + 252 L-valyl-tRNA(val) → 13683 ADP + apoB100 + 18220 H+ + 13683 Pi + 275 tRNA(ala) + 150 tRNA(arg) + 247 tRNA(asn) + 233 tRNA(asp) + 25 tRNA(cys) + 230 tRNA(gln) + 298 tRNA(glu) + 207 tRNA(gly) + 115 tRNA(his) + 285 tRNA(ile) + 533 tRNA(leu) + 357 tRNA(lys) + 79 tRNA(met) + 224 tRNA(phe) + 171 tRNA(pro) + 392 tRNA(ser) + 300 tRNA(thr) + 37 tRNA(trp) + 151 tRNA(tyr) + 252 tRNA(val)  (cytosol)
   Genes: APOB Closed in the default model.

5. MAR05155
   372 ATP + 6 glycyl-tRNA(gly) + 373 H2O + 11 L-alanyl-tRNA(ala) + 9 L-arginyl-tRNA(arg) + L-asparaginyl-tRNA(asn) + 8 L-aspartyl-tRNA(asp) + 2 L-cysteinyl-tRNA(cys) + 7 L-glutaminyl-tRNA(gln) + 5 L-glutamyl-tRNA(glu) + L-histidyl-tRNA(his) + 4 L-isoleucyl-tRNA(ile) + 20 L-leucyl-tRNA(leu) + 4 L-lysyl-tRNA(lys) + 5 L-methionyl-tRNA(met) + 3 L-phenylalanyl-tRNA(phe) + 9 L-prolyl-tRNA(pro) + 8 L-seryl-tRNA(ser) + 6 L-threonyl-tRNA(thr) + 4 L-tyrosyl-tRNA(tyr) + 11 L-valyl-tRNA(val) → 372 ADP + apo-[ACP] + 496 H+ + 372 Pi + 11 tRNA(ala) + 9 tRNA(arg) + tRNA(asn) + 8 tRNA(asp) + 2 tRNA(cys) + 7 tRNA(gln) + 5 tRNA(glu) + 6 tRNA(gly) + tRNA(his) + 4 tRNA(ile) + 20 tRNA(leu) + 4 tRNA(lys) + 5 tRNA(met) + 3 tRNA(phe) + 9 tRNA(pro) + 8 tRNA(ser) + 6 tRNA(thr) + 4 tRNA(tyr) + 11 tRNA(val)  (cytosol) Closed in the default model.

6. MAR05156
   261 ATP + 3 glycyl-tRNA(gly) + 262 H2O + 3 L-alanyl-tRNA(ala) + L-arginyl-tRNA(arg) + L-asparaginyl-tRNA(asn) + 13 L-aspartyl-tRNA(asp) + L-cysteinyl-tRNA(cys) + 3 L-glutaminyl-tRNA(gln) + 9 L-glutamyl-tRNA(glu) + L-histidyl-tRNA(his) + 8 L-isoleucyl-tRNA(ile) + 10 L-leucyl-tRNA(leu) + 7 L-lysyl-tRNA(lys) + 5 L-methionyl-tRNA(met) + 3 L-phenylalanyl-tRNA(phe) + 5 L-prolyl-tRNA(pro) + 3 L-seryl-tRNA(ser) + L-threonyl-tRNA(thr) + 4 L-tyrosyl-tRNA(tyr) + 6 L-valyl-tRNA(val) → 261 ADP + 334 H+ + mitoApo-[ACP] + 261 Pi + 3 tRNA(ala) + tRNA(arg) + tRNA(asn) + 13 tRNA(asp) + tRNA(cys) + 3 tRNA(gln) + 9 tRNA(glu) + 3 tRNA(gly) + tRNA(his) + 8 tRNA(ile) + 10 tRNA(leu) + 7 tRNA(lys) + 5 tRNA(met) + 3 tRNA(phe) + 5 tRNA(pro) + 3 tRNA(ser) + tRNA(thr) + 4 tRNA(tyr) + 6 tRNA(val)  (cytosol) Closed in the default model.

7. MAR05157
   249 ATP + 3 glycyl-tRNA(gly) + 250 H2O + 5 L-alanyl-tRNA(ala) + 4 L-arginyl-tRNA(arg) + L-asparaginyl-tRNA(asn) + 4 L-aspartyl-tRNA(asp) + 3 L-glutaminyl-tRNA(gln) + 8 L-glutamyl-tRNA(glu) + 4 L-isoleucyl-tRNA(ile) + 12 L-leucyl-tRNA(leu) + 9 L-lysyl-tRNA(lys) + 2 L-methionyl-tRNA(met) + 4 L-phenylalanyl-tRNA(phe) + 4 L-prolyl-tRNA(pro) + 9 L-seryl-tRNA(ser) + 3 L-threonyl-tRNA(thr) + L-tryptophanyl-tRNA(trp) + 7 L-valyl-tRNA(val) → 249 ADP + apoC1 + 333 H+ + 249 Pi + 5 tRNA(ala) + 4 tRNA(arg) + tRNA(asn) + 4 tRNA(asp) + 3 tRNA(gln) + 8 tRNA(glu) + 3 tRNA(gly) + 4 tRNA(ile) + 12 tRNA(leu) + 9 tRNA(lys) + 2 tRNA(met) + 4 tRNA(phe) + 4 tRNA(pro) + 9 tRNA(ser) + 3 tRNA(thr) + tRNA(trp) + 7 tRNA(val)  (cytosol)
   Genes: APOC1

8. MAR05158
   303 ATP + 5 glycyl-tRNA(gly) + 304 H2O + 7 L-alanyl-tRNA(ala) + 2 L-arginyl-tRNA(arg) + L-asparaginyl-tRNA(asn) + 4 L-aspartyl-tRNA(asp) + 8 L-glutaminyl-tRNA(gln) + 8 L-glutamyl-tRNA(glu) + L-isoleucyl-tRNA(ile) + 15 L-leucyl-tRNA(leu) + 6 L-lysyl-tRNA(lys) + 3 L-methionyl-tRNA(met) + 4 L-phenylalanyl-tRNA(phe) + 5 L-prolyl-tRNA(pro) + 9 L-seryl-tRNA(ser) + 10 L-threonyl-tRNA(thr) + L-tryptophanyl-tRNA(trp) + 5 L-tyrosyl-tRNA(tyr) + 7 L-valyl-tRNA(val) → 303 ADP + apoC2 + 400 H+ + 303 Pi + 7 tRNA(ala) + 2 tRNA(arg) + tRNA(asn) + 4 tRNA(asp) + 8 tRNA(gln) + 8 tRNA(glu) + 5 tRNA(gly) + tRNA(ile) + 15 tRNA(leu) + 6 tRNA(lys) + 3 tRNA(met) + 4 tRNA(phe) + 5 tRNA(pro) + 9 tRNA(ser) + 10 tRNA(thr) + tRNA(trp) + 5 tRNA(tyr) + 7 tRNA(val)  (cytosol)
   Genes: APOC2 Closed in the default model.

9. MAR05159
   297 ATP + 3 glycyl-tRNA(gly) + 298 H2O + 15 L-alanyl-tRNA(ala) + 4 L-arginyl-tRNA(arg) + 7 L-aspartyl-tRNA(asp) + 6 L-glutaminyl-tRNA(gln) + 5 L-glutamyl-tRNA(glu) + L-histidyl-tRNA(his) + 11 L-leucyl-tRNA(leu) + 6 L-lysyl-tRNA(lys) + 3 L-methionyl-tRNA(met) + 4 L-phenylalanyl-tRNA(phe) + 3 L-prolyl-tRNA(pro) + 12 L-seryl-tRNA(ser) + 5 L-threonyl-tRNA(thr) + 3 L-tryptophanyl-tRNA(trp) + 2 L-tyrosyl-tRNA(tyr) + 9 L-valyl-tRNA(val) → 297 ADP + apoC3 + 394 H+ + 297 Pi + 15 tRNA(ala) + 4 tRNA(arg) + 7 tRNA(asp) + 6 tRNA(gln) + 5 tRNA(glu) + 3 tRNA(gly) + tRNA(his) + 11 tRNA(leu) + 6 tRNA(lys) + 3 tRNA(met) + 4 tRNA(phe) + 3 tRNA(pro) + 12 tRNA(ser) + 5 tRNA(thr) + 3 tRNA(trp) + 2 tRNA(tyr) + 9 tRNA(val)  (cytosol)
   Genes: APOC3 Closed in the default model.

10. MAR05160
   8022 ATP + 262 glycyl-tRNA(gly) + 8023 H2O + 134 L-alanyl-tRNA(ala) + 134 L-arginyl-tRNA(arg) + 138 L-asparaginyl-tRNA(asn) + 176 L-aspartyl-tRNA(asp) + 48 L-cysteinyl-tRNA(cys) + 110 L-glutaminyl-tRNA(gln) + 186 L-glutamyl-tRNA(glu) + 62 L-histidyl-tRNA(his) + 104 L-isoleucyl-tRNA(ile) + 166 L-leucyl-tRNA(leu) + 154 L-lysyl-tRNA(lys) + 48 L-methionyl-tRNA(met) + 98 L-phenylalanyl-tRNA(phe) + 114 L-prolyl-tRNA(pro) + 278 L-seryl-tRNA(ser) + 182 L-threonyl-tRNA(thr) + 60 L-tryptophanyl-tRNA(trp) + 98 L-tyrosyl-tRNA(tyr) + 122 L-valyl-tRNA(val) → 8022 ADP + fibrinogen + 10622 H+ + 8022 Pi + 134 tRNA(ala) + 134 tRNA(arg) + 138 tRNA(asn) + 176 tRNA(asp) + 48 tRNA(cys) + 110 tRNA(gln) + 186 tRNA(glu) + 262 tRNA(gly) + 62 tRNA(his) + 104 tRNA(ile) + 166 tRNA(leu) + 154 tRNA(lys) + 48 tRNA(met) + 98 tRNA(phe) + 114 tRNA(pro) + 278 tRNA(ser) + 182 tRNA(thr) + 60 tRNA(trp) + 98 tRNA(tyr) + 122 tRNA(val)  (cytosol)
   Genes: FGA Closed in the default model.

11. MAR05161
   1218 ATP + 31 glycyl-tRNA(gly) + 1219 H2O + 30 L-alanyl-tRNA(ala) + 9 L-arginyl-tRNA(arg) + 21 L-asparaginyl-tRNA(asn) + 25 L-aspartyl-tRNA(asp) + 12 L-cysteinyl-tRNA(cys) + 17 L-glutaminyl-tRNA(gln) + 25 L-glutamyl-tRNA(glu) + 13 L-histidyl-tRNA(his) + 18 L-isoleucyl-tRNA(ile) + 31 L-leucyl-tRNA(leu) + 35 L-lysyl-tRNA(lys) + 5 L-methionyl-tRNA(met) + 8 L-phenylalanyl-tRNA(phe) + 21 L-prolyl-tRNA(pro) + 18 L-seryl-tRNA(ser) + 22 L-threonyl-tRNA(thr) + 8 L-tryptophanyl-tRNA(trp) + 21 L-tyrosyl-tRNA(tyr) + 36 L-valyl-tRNA(val) → 1218 ADP + 1618 H+ + haptoglobin + 1218 Pi + 30 tRNA(ala) + 9 tRNA(arg) + 21 tRNA(asn) + 25 tRNA(asp) + 12 tRNA(cys) + 17 tRNA(gln) + 25 tRNA(glu) + 31 tRNA(gly) + 13 tRNA(his) + 18 tRNA(ile) + 31 tRNA(leu) + 35 tRNA(lys) + 5 tRNA(met) + 8 tRNA(phe) + 21 tRNA(pro) + 18 tRNA(ser) + 22 tRNA(thr) + 8 tRNA(trp) + 21 tRNA(tyr) + 36 tRNA(val)  (cytosol) Closed in the default model.

12. MAR05162
   2430 ATP + 62 glycyl-tRNA(gly) + 2431 H2O + 37 L-alanyl-tRNA(ala) + 42 L-arginyl-tRNA(arg) + 40 L-asparaginyl-tRNA(asn) + 36 L-aspartyl-tRNA(asp) + 48 L-cysteinyl-tRNA(cys) + 31 L-glutaminyl-tRNA(gln) + 56 L-glutamyl-tRNA(glu) + 24 L-histidyl-tRNA(his) + 22 L-isoleucyl-tRNA(ile) + 48 L-leucyl-tRNA(leu) + 49 L-lysyl-tRNA(lys) + 11 L-methionyl-tRNA(met) + 21 L-phenylalanyl-tRNA(phe) + 69 L-prolyl-tRNA(pro) + 56 L-seryl-tRNA(ser) + 61 L-threonyl-tRNA(thr) + 19 L-tryptophanyl-tRNA(trp) + 30 L-tyrosyl-tRNA(tyr) + 48 L-valyl-tRNA(val) → 2430 ADP + 3239 H+ + 2430 Pi + plasminogen + 37 tRNA(ala) + 42 tRNA(arg) + 40 tRNA(asn) + 36 tRNA(asp) + 48 tRNA(cys) + 31 tRNA(gln) + 56 tRNA(glu) + 62 tRNA(gly) + 24 tRNA(his) + 22 tRNA(ile) + 48 tRNA(leu) + 49 tRNA(lys) + 11 tRNA(met) + 21 tRNA(phe) + 69 tRNA(pro) + 56 tRNA(ser) + 61 tRNA(thr) + 19 tRNA(trp) + 30 tRNA(tyr) + 48 tRNA(val)  (cytosol)
   Genes: PLG Closed in the default model.

13. MAR05163
   1866 ATP + 49 glycyl-tRNA(gly) + 1867 H2O + 42 L-alanyl-tRNA(ala) + 44 L-arginyl-tRNA(arg) + 25 L-asparaginyl-tRNA(asn) + 35 L-aspartyl-tRNA(asp) + 26 L-cysteinyl-tRNA(cys) + 26 L-glutaminyl-tRNA(gln) + 51 L-glutamyl-tRNA(glu) + 13 L-histidyl-tRNA(his) + 22 L-isoleucyl-tRNA(ile) + 51 L-leucyl-tRNA(leu) + 29 L-lysyl-tRNA(lys) + 9 L-methionyl-tRNA(met) + 21 L-phenylalanyl-tRNA(phe) + 33 L-prolyl-tRNA(pro) + 38 L-seryl-tRNA(ser) + 36 L-threonyl-tRNA(thr) + 14 L-tryptophanyl-tRNA(trp) + 21 L-tyrosyl-tRNA(tyr) + 37 L-valyl-tRNA(val) → 1866 ADP + 2475 H+ + 1866 Pi + prothrombin + 42 tRNA(ala) + 44 tRNA(arg) + 25 tRNA(asn) + 35 tRNA(asp) + 26 tRNA(cys) + 26 tRNA(gln) + 51 tRNA(glu) + 49 tRNA(gly) + 13 tRNA(his) + 22 tRNA(ile) + 51 tRNA(leu) + 29 tRNA(lys) + 9 tRNA(met) + 21 tRNA(phe) + 33 tRNA(pro) + 38 tRNA(ser) + 36 tRNA(thr) + 14 tRNA(trp) + 21 tRNA(tyr) + 37 tRNA(val)  (cytosol)
   Genes: F2 Closed in the default model.

14. MAR05164
   2094 ATP + 52 glycyl-tRNA(gly) + 2095 H2O + 61 L-alanyl-tRNA(ala) + 27 L-arginyl-tRNA(arg) + 34 L-asparaginyl-tRNA(asn) + 45 L-aspartyl-tRNA(asp) + 40 L-cysteinyl-tRNA(cys) + 17 L-glutaminyl-tRNA(gln) + 42 L-glutamyl-tRNA(glu) + 19 L-histidyl-tRNA(his) + 15 L-isoleucyl-tRNA(ile) + 65 L-leucyl-tRNA(leu) + 58 L-lysyl-tRNA(lys) + 10 L-methionyl-tRNA(met) + 28 L-phenylalanyl-tRNA(phe) + 32 L-prolyl-tRNA(pro) + 41 L-seryl-tRNA(ser) + 30 L-threonyl-tRNA(thr) + 8 L-tryptophanyl-tRNA(trp) + 26 L-tyrosyl-tRNA(tyr) + 48 L-valyl-tRNA(val) → MAM00186c + 2094 ADP + 2790 H+ + 2094 Pi + 61 tRNA(ala) + 27 tRNA(arg) + 34 tRNA(asn) + 45 tRNA(asp) + 40 tRNA(cys) + 17 tRNA(gln) + 42 tRNA(glu) + 52 tRNA(gly) + 19 tRNA(his) + 15 tRNA(ile) + 65 tRNA(leu) + 58 tRNA(lys) + 10 tRNA(met) + 28 tRNA(phe) + 32 tRNA(pro) + 41 tRNA(ser) + 30 tRNA(thr) + 8 tRNA(trp) + 26 tRNA(tyr) + 48 tRNA(val)  (cytosol)
   Genes: TFRC

15. MAR05165
   951 ATP + 18 glycyl-tRNA(gly) + 952 H2O + 39 L-alanyl-tRNA(ala) + 34 L-arginyl-tRNA(arg) + L-asparaginyl-tRNA(asn) + 11 L-aspartyl-tRNA(asp) + 2 L-cysteinyl-tRNA(cys) + 32 L-glutaminyl-tRNA(gln) + 40 L-glutamyl-tRNA(glu) + 2 L-histidyl-tRNA(his) + 2 L-isoleucyl-tRNA(ile) + 41 L-leucyl-tRNA(leu) + 13 L-lysyl-tRNA(lys) + 8 L-methionyl-tRNA(met) + 4 L-phenylalanyl-tRNA(phe) + 8 L-prolyl-tRNA(pro) + 14 L-seryl-tRNA(ser) + 12 L-threonyl-tRNA(thr) + 8 L-tryptophanyl-tRNA(trp) + 4 L-tyrosyl-tRNA(tyr) + 24 L-valyl-tRNA(val) → 951 ADP + apoE + 1264 H+ + 951 Pi + 39 tRNA(ala) + 34 tRNA(arg) + tRNA(asn) + 11 tRNA(asp) + 2 tRNA(cys) + 32 tRNA(gln) + 40 tRNA(glu) + 18 tRNA(gly) + 2 tRNA(his) + 2 tRNA(ile) + 41 tRNA(leu) + 13 tRNA(lys) + 8 tRNA(met) + 4 tRNA(phe) + 8 tRNA(pro) + 14 tRNA(ser) + 12 tRNA(thr) + 8 tRNA(trp) + 4 tRNA(tyr) + 24 tRNA(val)  (cytosol)
   Genes: APOE Closed in the default model.

16. MAR05166, EC 3.4.24.19
   801 ATP + 11 glycyl-tRNA(gly) + 802 H2O + 23 L-alanyl-tRNA(ala) + 17 L-arginyl-tRNA(arg) + 5 L-asparaginyl-tRNA(asn) + 16 L-aspartyl-tRNA(asp) + 19 L-glutaminyl-tRNA(gln) + 30 L-glutamyl-tRNA(glu) + 6 L-histidyl-tRNA(his) + 41 L-leucyl-tRNA(leu) + 22 L-lysyl-tRNA(lys) + 4 L-methionyl-tRNA(met) + 8 L-phenylalanyl-tRNA(phe) + 10 L-prolyl-tRNA(pro) + 16 L-seryl-tRNA(ser) + 12 L-threonyl-tRNA(thr) + 5 L-tryptophanyl-tRNA(trp) + 7 L-tyrosyl-tRNA(tyr) + 15 L-valyl-tRNA(val) → 801 ADP + apoA1 + 1061 H+ + 801 Pi + 23 tRNA(ala) + 17 tRNA(arg) + 5 tRNA(asn) + 16 tRNA(asp) + 19 tRNA(gln) + 30 tRNA(glu) + 11 tRNA(gly) + 6 tRNA(his) + 41 tRNA(leu) + 22 tRNA(lys) + 4 tRNA(met) + 8 tRNA(phe) + 10 tRNA(pro) + 16 tRNA(ser) + 12 tRNA(thr) + 5 tRNA(trp) + 7 tRNA(tyr) + 15 tRNA(val)  (cytosol)
   Genes: BMP1 Closed in the default model.

17. MAR05167
   315 ATP + 5 glycyl-tRNA(gly) + 316 H2O + 8 L-alanyl-tRNA(ala) + 3 L-asparaginyl-tRNA(asn) + 7 L-aspartyl-tRNA(asp) + 5 L-cysteinyl-tRNA(cys) + 5 L-glutaminyl-tRNA(gln) + 10 L-glutamyl-tRNA(glu) + L-histidyl-tRNA(his) + 4 L-isoleucyl-tRNA(ile) + 6 L-leucyl-tRNA(leu) + 12 L-lysyl-tRNA(lys) + 3 L-methionyl-tRNA(met) + 9 L-phenylalanyl-tRNA(phe) + 3 L-prolyl-tRNA(pro) + 7 L-seryl-tRNA(ser) + 4 L-threonyl-tRNA(thr) + L-tryptophanyl-tRNA(trp) + L-tyrosyl-tRNA(tyr) + 11 L-valyl-tRNA(val) → 315 ADP + 415 H+ + 315 Pi + thioredoxin + 8 tRNA(ala) + 3 tRNA(asn) + 7 tRNA(asp) + 5 tRNA(cys) + 5 tRNA(gln) + 10 tRNA(glu) + 5 tRNA(gly) + tRNA(his) + 4 tRNA(ile) + 6 tRNA(leu) + 12 tRNA(lys) + 3 tRNA(met) + 9 tRNA(phe) + 3 tRNA(pro) + 7 tRNA(ser) + 4 tRNA(thr) + tRNA(trp) + tRNA(tyr) + 11 tRNA(val)  (cytosol)
   Evidence: PMID 14702039, 15164053, 16097034, 1874447, 1998498, 2176490, 2785919, 3170595 Closed in the default model.

18. MAR05168
   498 ATP + 10 glycyl-tRNA(gly) + 499 H2O + 11 L-alanyl-tRNA(ala) + 9 L-arginyl-tRNA(arg) + 4 L-asparaginyl-tRNA(asn) + 12 L-aspartyl-tRNA(asp) + 3 L-cysteinyl-tRNA(cys) + 10 L-glutaminyl-tRNA(gln) + 6 L-glutamyl-tRNA(glu) + 3 L-histidyl-tRNA(his) + 9 L-isoleucyl-tRNA(ile) + 15 L-leucyl-tRNA(leu) + 11 L-lysyl-tRNA(lys) + 4 L-methionyl-tRNA(met) + 6 L-phenylalanyl-tRNA(phe) + 12 L-prolyl-tRNA(pro) + 8 L-seryl-tRNA(ser) + 12 L-threonyl-tRNA(thr) + 2 L-tryptophanyl-tRNA(trp) + 2 L-tyrosyl-tRNA(tyr) + 17 L-valyl-tRNA(val) → 498 ADP + 666 H+ + mitothioredoxin + 498 Pi + 11 tRNA(ala) + 9 tRNA(arg) + 4 tRNA(asn) + 12 tRNA(asp) + 3 tRNA(cys) + 10 tRNA(gln) + 6 tRNA(glu) + 10 tRNA(gly) + 3 tRNA(his) + 9 tRNA(ile) + 15 tRNA(leu) + 11 tRNA(lys) + 4 tRNA(met) + 6 tRNA(phe) + 12 tRNA(pro) + 8 tRNA(ser) + 12 tRNA(thr) + 2 tRNA(trp) + 2 tRNA(tyr) + 17 tRNA(val)  (cytosol)
   Evidence: PMID 10591208, 12032145, 12080052, 15461802, 15489334, 16195549 Closed in the default model.

19. MAR05169
   855 ATP + 21 glycyl-tRNA(gly) + 856 H2O + 21 L-alanyl-tRNA(ala) + 20 L-arginyl-tRNA(arg) + 11 L-asparaginyl-tRNA(asn) + 10 L-aspartyl-tRNA(asp) + 5 L-cysteinyl-tRNA(cys) + 17 L-glutaminyl-tRNA(gln) + 22 L-glutamyl-tRNA(glu) + 6 L-histidyl-tRNA(his) + 10 L-isoleucyl-tRNA(ile) + 31 L-leucyl-tRNA(leu) + 19 L-lysyl-tRNA(lys) + 12 L-methionyl-tRNA(met) + 6 L-phenylalanyl-tRNA(phe) + 12 L-prolyl-tRNA(pro) + 20 L-seryl-tRNA(ser) + 12 L-threonyl-tRNA(thr) + 5 L-tryptophanyl-tRNA(trp) + 4 L-tyrosyl-tRNA(tyr) + 21 L-valyl-tRNA(val) → 855 ADP + 1147 H+ + 855 Pi + STAR + 21 tRNA(ala) + 20 tRNA(arg) + 11 tRNA(asn) + 10 tRNA(asp) + 5 tRNA(cys) + 17 tRNA(gln) + 22 tRNA(glu) + 21 tRNA(gly) + 6 tRNA(his) + 10 tRNA(ile) + 31 tRNA(leu) + 19 tRNA(lys) + 12 tRNA(met) + 6 tRNA(phe) + 12 tRNA(pro) + 20 tRNA(ser) + 12 tRNA(thr) + 5 tRNA(trp) + 4 tRNA(tyr) + 21 tRNA(val)  (cytosol) Closed in the default model.

20. MAR05170
   579 ATP + 13 glycyl-tRNA(gly) + 580 H2O + 10 L-alanyl-tRNA(ala) + 4 L-arginyl-tRNA(arg) + 3 L-asparaginyl-tRNA(asn) + 9 L-aspartyl-tRNA(asp) + 8 L-cysteinyl-tRNA(cys) + 4 L-glutaminyl-tRNA(gln) + 11 L-glutamyl-tRNA(glu) + 3 L-histidyl-tRNA(his) + 12 L-isoleucyl-tRNA(ile) + 28 L-leucyl-tRNA(leu) + 11 L-lysyl-tRNA(lys) + 4 L-methionyl-tRNA(met) + 5 L-phenylalanyl-tRNA(phe) + 19 L-prolyl-tRNA(pro) + 20 L-seryl-tRNA(ser) + 10 L-threonyl-tRNA(thr) + 3 L-tryptophanyl-tRNA(trp) + 4 L-tyrosyl-tRNA(tyr) + 12 L-valyl-tRNA(val) → 579 ADP + GM2A + 767 H+ + 579 Pi + 10 tRNA(ala) + 4 tRNA(arg) + 3 tRNA(asn) + 9 tRNA(asp) + 8 tRNA(cys) + 4 tRNA(gln) + 11 tRNA(glu) + 13 tRNA(gly) + 3 tRNA(his) + 12 tRNA(ile) + 28 tRNA(leu) + 11 tRNA(lys) + 4 tRNA(met) + 5 tRNA(phe) + 19 tRNA(pro) + 20 tRNA(ser) + 10 tRNA(thr) + 3 tRNA(trp) + 4 tRNA(tyr) + 12 tRNA(val)  (cytosol) Closed in the default model.

21. MAR05171
   975 ATP + 28 glycyl-tRNA(gly) + 976 H2O + 38 L-alanyl-tRNA(ala) + 23 L-arginyl-tRNA(arg) + 5 L-asparaginyl-tRNA(asn) + 14 L-aspartyl-tRNA(asp) + 6 L-cysteinyl-tRNA(cys) + 7 L-glutaminyl-tRNA(gln) + 15 L-glutamyl-tRNA(glu) + 10 L-histidyl-tRNA(his) + 6 L-isoleucyl-tRNA(ile) + 37 L-leucyl-tRNA(leu) + 14 L-lysyl-tRNA(lys) + 14 L-methionyl-tRNA(met) + 10 L-phenylalanyl-tRNA(phe) + 26 L-prolyl-tRNA(pro) + 25 L-seryl-tRNA(ser) + 10 L-threonyl-tRNA(thr) + 3 L-tryptophanyl-tRNA(trp) + 14 L-tyrosyl-tRNA(tyr) + 20 L-valyl-tRNA(val) → 975 ADP + apocytochrome-C + 1308 H+ + 975 Pi + 38 tRNA(ala) + 23 tRNA(arg) + 5 tRNA(asn) + 14 tRNA(asp) + 6 tRNA(cys) + 7 tRNA(gln) + 15 tRNA(glu) + 28 tRNA(gly) + 10 tRNA(his) + 6 tRNA(ile) + 37 tRNA(leu) + 14 tRNA(lys) + 14 tRNA(met) + 10 tRNA(phe) + 26 tRNA(pro) + 25 tRNA(ser) + 10 tRNA(thr) + 3 tRNA(trp) + 14 tRNA(tyr) + 20 tRNA(val)  (cytosol) Closed in the default model.

22. MAR05172
   1050 ATP + 18 glycyl-tRNA(gly) + 1051 H2O + 22 L-alanyl-tRNA(ala) + 12 L-arginyl-tRNA(arg) + 12 L-asparaginyl-tRNA(asn) + 26 L-aspartyl-tRNA(asp) + 6 L-cysteinyl-tRNA(cys) + 14 L-glutaminyl-tRNA(gln) + 15 L-glutamyl-tRNA(glu) + 9 L-histidyl-tRNA(his) + 12 L-isoleucyl-tRNA(ile) + 39 L-leucyl-tRNA(leu) + 18 L-lysyl-tRNA(lys) + 8 L-methionyl-tRNA(met) + 20 L-phenylalanyl-tRNA(phe) + 15 L-prolyl-tRNA(pro) + 31 L-seryl-tRNA(ser) + 25 L-threonyl-tRNA(thr) + 7 L-tryptophanyl-tRNA(trp) + 13 L-tyrosyl-tRNA(tyr) + 28 L-valyl-tRNA(val) → 1050 ADP + glycogenin + 1389 H+ + 1050 Pi + 22 tRNA(ala) + 12 tRNA(arg) + 12 tRNA(asn) + 26 tRNA(asp) + 6 tRNA(cys) + 14 tRNA(gln) + 15 tRNA(glu) + 18 tRNA(gly) + 9 tRNA(his) + 12 tRNA(ile) + 39 tRNA(leu) + 18 tRNA(lys) + 8 tRNA(met) + 20 tRNA(phe) + 15 tRNA(pro) + 31 tRNA(ser) + 25 tRNA(thr) + 7 tRNA(trp) + 13 tRNA(tyr) + 28 tRNA(val)  (cytosol)
   Evidence: PMID 10395894, 10721716, 15489334, 8602861, 8661012 Closed in the default model.

23. MAR05174
   1425 ATP + 32 glycyl-tRNA(gly) + 1426 H2O + 34 L-alanyl-tRNA(ala) + 22 L-arginyl-tRNA(arg) + 20 L-asparaginyl-tRNA(asn) + 22 L-aspartyl-tRNA(asp) + 10 L-cysteinyl-tRNA(cys) + 13 L-glutaminyl-tRNA(gln) + 31 L-glutamyl-tRNA(glu) + 16 L-histidyl-tRNA(his) + 25 L-isoleucyl-tRNA(ile) + 38 L-leucyl-tRNA(leu) + 35 L-lysyl-tRNA(lys) + 7 L-methionyl-tRNA(met) + 21 L-phenylalanyl-tRNA(phe) + 20 L-prolyl-tRNA(pro) + 43 L-seryl-tRNA(ser) + 25 L-threonyl-tRNA(thr) + 9 L-tryptophanyl-tRNA(trp) + 17 L-tyrosyl-tRNA(tyr) + 35 L-valyl-tRNA(val) → 1425 ADP + 1904 H+ + LPL + 1425 Pi + 34 tRNA(ala) + 22 tRNA(arg) + 20 tRNA(asn) + 22 tRNA(asp) + 10 tRNA(cys) + 13 tRNA(gln) + 31 tRNA(glu) + 32 tRNA(gly) + 16 tRNA(his) + 25 tRNA(ile) + 38 tRNA(leu) + 35 tRNA(lys) + 7 tRNA(met) + 21 tRNA(phe) + 20 tRNA(pro) + 43 tRNA(ser) + 25 tRNA(thr) + 9 tRNA(trp) + 17 tRNA(tyr) + 35 tRNA(val)  (cytosol) Closed in the default model.

24. PROTEIN_BS
   0.6 alanine + 0.377 arginine + 0.2881 asparagine + 0.359 aspartate + 0.145 cysteine + 0.386 glutamate + 0.322 glutamine + 0.538 glycine + 0.143 histidine + 0.324 isoleucine + 0.564 leucine + 0.57 lysine + 0.138 methionine + 0.219 phenylalanine + 0.313 proline + 0.43 serine + 0.386 threonine + 0.044 tryptophan + 0.182 tyrosine + 0.416 valine → [protein]  (cytosol)